Cardiolipin Biosynthesis CL(i-14:0/16:0/19:0/i-22:0) (SMP0235723)

Organism: Homo sapiens
Category: Metabolite Pathway / Metabolic

Description:
Cardiolipin (CL) is an important component of the inner mitochondrial membrane where it constitutes about 20% of the total lipid composition. It is essential for the optimal function of numerous enzymes that are involved in mitochondrial energy metabolism (Wikipedia). Cardiolipin biosynthesis occurs mainly in the mitochondria, but there also exists an alternative synthesis route for CDP-diacylglycerol that takes place in the endoplasmic reticulum. This second route may supplement this pathway. All membrane-localized enzymes are coloured dark green in the image. First, dihydroxyacetone phosphate (or glycerone phosphate) from glycolysis is used by the cytosolic enzyme glycerol-3-phosphate dehydrogenase [NAD(+)] to synthesize sn-glycerol 3-phosphate. Second, the mitochondrial outer membrane enzyme glycerol-3-phosphate acyltransferase esterifies an acyl-group to the sn-1 position of sn-glycerol 3-phosphate to form 1-acyl-sn-glycerol 3-phosphate (lysophosphatidic acid or LPA). Third, the enzyme 1-acyl-sn-glycerol-3-phosphate acyltransferase converts LPA into phosphatidic acid (PA or 1,2-diacyl-sn-glycerol 3-phosphate) by esterifying an acyl-group to the sn-2 position of the glycerol backbone. PA is then transferred to the inner mitochondrial membrane to continue cardiolipin synthesis. Fourth, magnesium-dependent phosphatidate cytidylyltransferase catalyzes the conversion of PA into CDP-diacylglycerol. Fifth, CDP-diacylglycerol--glycerol-3-phosphate 3-phosphatidyltransferase synthesizes phosphatidylglycerophosphate (PGP). Sixth, phosphatidylglycerophosphatase and protein-tyrosine phosphatase dephosphorylates PGP to form phosphatidylglycerol (PG). Last, cardiolipin synthase catalyzes the synthesis of cardiolipin by transferring a phosphatidyl group from a second CDP-diacylglycerol to PG. It requires a divalent metal cation cofactor.

Reactions among these elements:
1. Dihydroxyacetone phosphate + NADH => Glycerol 3-phosphate + NAD; enzyme: Glycerol-3-phosphate dehydrogenase [NAD(+)], cytoplasmic (GPD1)
2. Isotetradecanoyl-CoA + Glycerol 3-phosphate => Coenzyme A + LysoPA(i-14:0/0:0); enzyme: Glycerol-3-phosphate acyltransferase (GPAM)

Proteins:
Glycerol-3-phosphate dehydrogenase [NAD(+)], cytoplasmic (GPD1, P21695); 1-Acyl-sn-glycerol-3-phosphate acyltransferase epsilon (AGPAT5, Q9NUQ2); Phosphatidate cytidylyltransferase 2 (CDS2, O95674); CDP-diacylglycerol--glycerol-3-phosphate 3-phosphatidyltransferase, mitochondrial (PGS1, Q32NB8); Phosphatidylglycerophosphatase and protein-tyrosine phosphatase 1 (PTPMT1, Q8WUK0); Cardiolipin synthase (CRLS1, Q9UJA2); Glycerol-3-phosphate acyltransferase

Genes in the diagram:
GPAM

Metabolites:
Coenzyme A; Cytidine monophosphate; Cytidine triphosphate; Dihydroxyacetone phosphate; Glycerol 3-phosphate; Hydrogen Ion; Isotetradecanoyl-CoA; LysoPA(i-14:0/0:0); NAD; NADH; PG(16:0/16:0); Phosphate; Pyrophosphate; Water

References:
PMID 16678169, PMID 21173190, PMID 22409430, PMID 16460752, PMID 24549054, PMID 7772607, PMID 14702039, PMID 17974005